# Cardiolipin Biosynthesis CL(20:2(11Z,14Z)/20:2(11Z,14Z)/20:4(5Z,8Z,11Z,14Z)/18:4(6Z,9Z,12Z,15Z)) (SMP0246738)

Organism: Homo sapiens
Category: Metabolite Pathway / Metabolic

## Summary
Cardiolipin (CL) is an important component of the inner mitochondrial membrane where it constitutes about 20% of the total lipid composition. It is essential for the optimal function of numerous enzymes that are involved in mitochondrial energy metabolism (Wikipedia). Cardiolipin biosynthesis occurs mainly in the mitochondria, but there also exists an alternative synthesis route for CDP-diacylglycerol that takes place in the endoplasmic reticulum. This second route may supplement this pathway. All membrane-localized enzymes are coloured dark green in the image. First, dihydroxyacetone phosphate (or glycerone phosphate) from glycolysis is used by the cytosolic enzyme glycerol-3-phosphate dehydrogenase [NAD(+)] to synthesize sn-glycerol 3-phosphate. Second, the mitochondrial outer membrane enzyme glycerol-3-phosphate acyltransferase esterifies an acyl-group to the sn-1 position of sn-glycerol 3-phosphate to form 1-acyl-sn-glycerol 3-phosphate (lysophosphatidic acid or LPA). Third, the enzyme 1-acyl-sn-glycerol-3-phosphate acyltransferase converts LPA into phosphatidic acid (PA or 1,2-diacyl-sn-glycerol 3-phosphate) by esterifying an acyl-group to the sn-2 position of the glycerol backbone. PA is then transferred to the inner mitochondrial membrane to continue cardiolipin synthesis. Fourth, magnesium-dependent phosphatidate cytidylyltransferase catalyzes the conversion of PA into CDP-diacylglycerol. Fifth, CDP-diacylglycerol--glycerol-3-phosphate 3-phosphatidyltransferase synthesizes phosphatidylglycerophosphate (PGP). Sixth, phosphatidylglycerophosphatase and protein-tyrosine phosphatase dephosphorylates PGP to form phosphatidylglycerol (PG). Last, cardiolipin synthase catalyzes the synthesis of cardiolipin by transferring a phosphatidyl group from a second CDP-diacylglycerol to PG. It requires a divalent metal cation cofactor.

## Proteins
Glycerol-3-phosphate dehydrogenase [NAD(+)], cytoplasmic (GPD1, P21695); 1-Acyl-sn-glycerol-3-phosphate acyltransferase epsilon (AGPAT5, Q9NUQ2); Phosphatidate cytidylyltransferase 2 (CDS2, O95674); CDP-diacylglycerol--glycerol-3-phosphate 3-phosphatidyltransferase, mitochondrial (PGS1, Q32NB8); Phosphatidylglycerophosphatase and protein-tyrosine phosphatase 1 (PTPMT1, Q8WUK0); Cardiolipin synthase (CRLS1, Q9UJA2); Glycerol-3-phosphate acyltransferase

## Genes in the diagram
GPAM

## Metabolites
Coenzyme A; Cytidine monophosphate; Cytidine triphosphate; Dihydroxyacetone phosphate; Eicosadienoyl-CoA; Glycerol 3-phosphate; Hydrogen Ion; LysoPA(20:2(11Z,14Z)/0:0); NAD; NADH; PA(20:2(11Z,14Z)/20:2(11Z,14Z)); PG(16:0/16:0); Phosphate; Pyrophosphate; Water

## Reactions among these elements
1. Dihydroxyacetone phosphate + NADH => Glycerol 3-phosphate + NAD; catalysed by Glycerol-3-phosphate dehydrogenase [NAD(+)], cytoplasmic (GPD1)
2. Eicosadienoyl-CoA + Glycerol 3-phosphate => Coenzyme A + LysoPA(20:2(11Z,14Z)/0:0); catalysed by Glycerol-3-phosphate acyltransferase (GPAM)
3. LysoPA(20:2(11Z,14Z)/0:0) + Eicosadienoyl-CoA => Coenzyme A + PA(20:2(11Z,14Z)/20:2(11Z,14Z)); catalysed by 1-Acyl-sn-glycerol-3-phosphate acyltransferase epsilon

## References
PMID 16678169, PMID 21173190, PMID 22409430, PMID 16460752, PMID 24549054, PMID 7772607, PMID 14702039, PMID 17974005